Pathway: Butanoate metabolism - Stutzerimonas stutzeri DSM 4166
KEGG pathway psr00650
Organism: Stutzerimonas stutzeri DSM 4166 (Prokaryotes > Bacteria > other Gammaproteobacteria > Stutzerimonas)
Genes are placed on KEGG's reference pathway by orthology. The organism may not use every step.
Class: Metabolism > Carbohydrate metabolism

[Ketone body biosynthesis, acetyl-CoA => acetoacetate/3-hydroxybutyrate/acetone (module M00088, partly present)]
Step 1: Acetyl-CoA <=> Acetoacetyl-CoA. 2 Acetyl-CoA <=> CoA + Acetoacetyl-CoA (R00238, EC 2.3.1.9). Catalysed by acetyl-CoA C-acetyltransferase: PSTAA_3377, fadAx (PSTAA_1940).
Step 2: Acetoacetyl-CoA + Acetyl-CoA => (S)-3-Hydroxy-3-methylglutaryl-CoA. Reaction R01978. No gene is listed for this step.
Step 3: (S)-3-Hydroxy-3-methylglutaryl-CoA => Acetoacetate + Acetyl-CoA. (S)-3-Hydroxy-3-methylglutaryl-CoA <=> Acetyl-CoA + Acetoacetate (R01360, EC 4.1.3.4). Catalysed by hydroxymethylglutaryl-CoA lyase: PSTAA_1731, PSTAA_3374.
Step 4: Acetoacetate <=> (R)-3-Hydroxybutanoate. (R)-3-Hydroxybutanoate + NAD+ <=> Acetoacetate + NADH + H+ (R01361, EC 1.1.1.30). Catalysed by 3-hydroxybutyrate dehydrogenase: PSTAA_0804, PSTAA_2031.
Step 5: From the product of step 3: Acetoacetate => Acetone. Reaction R01366. No gene is listed for this step.

[Further reactions]
- 4-Aminobutanoate <=> Succinate semialdehyde. 4-Aminobutanoate + 2-Oxoglutarate <=> Succinate semialdehyde + L-Glutamate (R01648, EC 2.6.1.19). Catalysed by 5-aminovalerate/4-aminobutyrate aminotransferase: gabT (PSTAA_0680).
- Succinate semialdehyde => Succinate. Succinate semialdehyde + NAD+ + H2O <=> Succinate + NADH + H+ (R00713, EC 1.2.1.16). Catalysed by succinate-semialdehyde dehydrogenase / glutarate-semialdehyde dehydrogenase: gabD-1 (PSTAA_0679), gabD-2 (PSTAA_0115).
- Succinate semialdehyde => Succinate. Succinate semialdehyde + NADP+ + H2O <=> Succinate + NADPH + H+ (R00714, EC 1.2.1.16, 1.2.1.79). Catalysed by succinate-semialdehyde dehydrogenase / glutarate-semialdehyde dehydrogenase: gabD-1, gabD-2.
- Acetoacetate <=> Acetoacetyl-CoA. Succinyl-CoA + Acetoacetate <=> Succinate + Acetoacetyl-CoA (R00410, EC 2.8.3.5). Catalysed by 3-oxoacid CoA-transferase subunit A: PSTAA_3375; 3-oxoacid CoA-transferase subunit B: PSTAA_3376.
- Succinate <=> Fumarate. Quinone + Succinate <=> Hydroquinone + Fumarate (R02164, EC 1.3.5.1). Catalysed by succinate dehydrogenase flavoprotein subunit: sdhA (PSTAA_1899); succinate dehydrogenase iron-sulfur subunit: sdhB (PSTAA_1900); succinate dehydrogenase cytochrome b subunit: sdhC (PSTAA_1897); succinate dehydrogenase membrane anchor subunit: sdhD (PSTAA_1898).
- Pyruvate => (S)-2-Acetolactate. (S)-2-Acetolactate + CO2 <=> 2 Pyruvate (R00226, EC 2.2.1.6). Catalysed by acetolactate synthase I/II/III large subunit: ilvI (PSTAA_3421); acetolactate synthase I/III small subunit: ilvH (PSTAA_3420).
- (R)-Acetoin <=> (R,R)-Butane-2,3-diol. (R,R)-Butane-2,3-diol + NAD+ <=> (R)-Acetoin + NADH + H+ (R02946, EC 1.1.1.4). Catalysed by (R,R)-butanediol dehydrogenase / meso-butanediol dehydrogenase / diacetyl reductase: gutB (PSTAA_3015).
- Diacetyl => (R)-Acetoin. (R)-Acetoin + NAD+ <=> Diacetyl + NADH + H+ (R02855, EC 1.1.1.303). Catalysed by (R,R)-butanediol dehydrogenase / meso-butanediol dehydrogenase / diacetyl reductase: gutB.
- Butanoyl-CoA => Crotonoyl-CoA. Butanoyl-CoA + FAD <=> FADH2 + Crotonoyl-CoA (R01175, EC 1.3.8.1). Catalysed by butyryl-CoA dehydrogenase: PSTAA_1941.
- Crotonoyl-CoA <=> (S)-3-Hydroxybutanoyl-CoA. (S)-3-Hydroxybutanoyl-CoA <=> Crotonoyl-CoA + H2O (R03026, EC 4.2.1.17). Catalysed by enoyl-CoA hydratase: fadB1x (PSTAA_1948); 3-hydroxyacyl-CoA dehydrogenase / enoyl-CoA hydratase / 3-hydroxybutyryl-CoA epimerase / enoyl-CoA isomerase: fadB (PSTAA_1740).
- (S)-3-Hydroxybutanoyl-CoA <=> Acetoacetyl-CoA. (S)-3-Hydroxybutanoyl-CoA + NAD+ <=> Acetoacetyl-CoA + NADH + H+ (R01975, EC 1.1.1.35). Catalysed by 3-hydroxyacyl-CoA dehydrogenase / enoyl-CoA hydratase / 3-hydroxybutyryl-CoA epimerase / enoyl-CoA isomerase: fadB; 3-hydroxyacyl-CoA dehydrogenase: PSTAA_0117.
- (S)-3-Hydroxybutanoyl-CoA <=> Acetoacetyl-CoA. (S)-3-Hydroxybutanoyl-CoA + NADP+ <=> Acetoacetyl-CoA + NADPH + H+ (R01976, EC 1.1.1.157). Catalysed by 3-hydroxybutyryl-CoA dehydrogenase: paaC (PSTAA_0529).
- (S)-3-Hydroxybutanoyl-CoA <=> (R)-3-Hydroxybutanoyl-CoA (R03276, EC 5.1.2.3). Catalysed by 3-hydroxyacyl-CoA dehydrogenase / enoyl-CoA hydratase / 3-hydroxybutyryl-CoA epimerase / enoyl-CoA isomerase: fadB.
- (R)-3-Hydroxybutanoyl-CoA <=> Crotonoyl-CoA. (R)-3-Hydroxybutanoyl-CoA <=> Crotonoyl-CoA + H2O (R03027, EC 4.2.1.55). Catalysed by 3-hydroxybutyryl-CoA dehydratase: phaJ1 (PSTAA_3128).
- 2-Hydroxyglutarate <=> 2-Hydroxyglutaryl-CoA. Acetyl-CoA + 2-Hydroxyglutarate <=> Acetate + 2-Hydroxyglutaryl-CoA (R04000, EC 2.8.3.12). Catalysed by glutaconate CoA-transferase, subunit A: pcaI (PSTAA_1218); glutaconate CoA-transferase, subunit B: pcaJ (PSTAA_1219).
- Glutaconyl-1-CoA => Crotonoyl-CoA. Glutaconyl-1-CoA <=> Crotonoyl-CoA + CO2 (R03028, EC 1.3.8.6, 7.2.4.5). Catalysed by carboxybiotin decarboxylase: PSTAA_1411.
- Succinyl-CoA <=> Succinate. Succinyl-CoA + Acetate <=> Acetyl-CoA + Succinate (R10343, EC 2.8.3.18). Catalysed by succinyl-CoA:acetate CoA-transferase: PSTAA_2920.
- meso-2,3-Butanediol <=> (S)-Acetoin. meso-2,3-Butanediol + NAD+ <=> (S)-Acetoin + NADH + H+ (R10504, EC 1.1.1.-). Catalysed by (R,R)-butanediol dehydrogenase / meso-butanediol dehydrogenase / diacetyl reductase: gutB.
